Organism: Mesorhizobium loti MAFF303099
Category: Metabolite Pathway / Metabolic
Propagated by homology from SMP0000941

Description
The sulfur metabolism pathway starts in three possible ways. The first is the uptake of sulfate through an active transport reaction via a sulfate transport system containing an ATP-binding protein which hydrolyses ATP. Sulfate is converted by the sulfate adenylyltransferase enzymatic complex to adenosine phosphosulfate through the addition of adenine from a molecule of ATP, along with one phosphate group. Adenosine phosphosulfate is further converted to phoaphoadenosine phosphosulfate through an ATP hydrolysis and dehydrogenation reaction by the adenylyl-sulfate kinase. Phoaphoadenosine phosphosulfate is finally dehydrogenated and converted to sulfite by phosphoadenosine phosphosulfate reductase. This reaction requires magnesium, and adenosine 3',5'-diphosphate is the bi-product. A thioredoxin is also oxidized. Sulfite can also be produced from the dehydrogenation of cyanide along with the conversion of thiosulfate to thiocyanate by the thiosulfate sulfurtransferase enzymatic complex. Sulfite next undergoes a series of reactions that lead to the production of pyruvic acid, which is a precursor for pathways such as gluconeogenesis. The first reaction in this series is the conversion of sulfite to hydrogen sulfide through hygrogenation and the deoxygenation of sulfite to form a water molecule. The reaction is catalyzed by the sulfite reductase [NADPH] flavoprotein alpha and beta components. Siroheme, 4Fe-4S, flavin mononucleotide, and FAD function as cofactors or prosthetic groups. Hydrogen sulfide next undergoes dehydrogenation in a reversible reaction to form L-Cysteine and acetic acid, via the cysteine synthase complex and the coenzyme pyridoxal 5'-phosphate. L-Cysteine is dehydrogenated and converted to 2-aminoacrylic acid (a bronsted acid) and hydrogen sulfide(which may be reused) by a larger enzymatic complex composed of cysteine synthase A/B, protein malY, cystathionine-β-lyase, and tryptophanase, along with the coenzyme pyridoxal 5'-phosphate. 2-aminoacrylic acid isomerizes to 2-iminopropanoate, which along with a water molecule and a hydrogen ion is lastly converted to pyruvic acid and ammonium in a spontaneous fashion. The second possible initial starting point for sulfur metabolism is the import of taurine(an alternate sulfur source) into the cytoplasm via the taurine ABC transporter complex. Taurine, oxoglutaric acid, and oxygen are converted to sulfite by the alpha-ketoglutarate-dependent taurine dioxygenase. Carbon dioxide, succinic acid, and aminoacetaldehyde are bi-products of this reaction. Sulfite next enters pyruvic acid synthesis as already described. The third variant of sulfur metabolism starts with the import of an alkyl sulfate, in this case 1-butanesulfonate, into the cytoplasm via an aliphatic sulfonate ABC transporter complex which hydrolyses ATP. 1-butanesulfonate is dehydrogenated and along with oxygen is converted to sulfite and betaine aldehyde by the FMNH2-dependent alkanesulfonate monooxygenase enzyme. Water and flavin mononucleotide(which is used in a subsequent reaction as a prosthetic group) are also produced. Sulfite is next converted to pyruvic acid by the process already described.

Pathway: Sulfur Metabolism (Propanesulfonate) (SMP0441296)